AGORA2 Streptococcus mutans 1SM1: NAD metabolism
Organism: Streptococcus mutans 1SM1
14 reactions and 16 genes.

- ATP + Nicotinamide adenine dinucleotide -> ADP + proton + Nicotinamide adenine dinucleotide phosphate in the cytosol. NAD Kinase (EC 2.7.1.23), encoded by SMU21_RS07710. Rhea 18632; KEGG R00104; MetaNetX MNXR101882.
- dTTP + Nicotinamide adenine dinucleotide -> dTDP + proton + Nicotinamide adenine dinucleotide phosphate in the cytosol. NAD kinase (dTTP) (EC 2.7.1.23), encoded by SMU21_RS07710. MetaNetX MNXR94325.
- ATP + proton + NMN -> Nicotinamide adenine dinucleotide + Diphosphate in the cytosol. nicotinamide-nucleotide adenylyltransferase (EC 2.7.7.1, 2.7.7.18), encoded by SMU21_RS05690. Rhea 21363; KEGG R00137; MetaNetX MNXR95841.
- ADP + proton + NMN -> ATP + N-Ribosylnicotinamide in the cytosol. NMN phosphatase (EC 3.1.3.2), encoded by SMU21_RS01070. MetaNetX MNXR4644.
- hydrogenphosphate + N-Ribosylnicotinamide <-> proton + Nicotinamide + alpha-D-Ribose 1-phosphate in the cytosol. Purine-Nucleoside Phosphorylase (EC 2.4.2.-, 2.4.2.1), encoded by (SMU21_RS06355 or SMU21_RS06345) or SMU21_RS06355 or (WP_002271598.1 or deoD [WP_002263215.1] or WP_002265569.1). KEGG R02294; MetaNetX MNXR103048.
- Water + Nicotinamide -> Nicotinate + Ammonium in the cytosol. nicotinamidase (EC 3.5.1.19), encoded by SMU21_RS05620. MetaNetX MNXR83458.
- proton + Nicotinate + 5-Phospho-alpha-D-ribose 1-diphosphate -> Nicotinate D-ribonucleotide + Diphosphate in the cytosol. NAPRTase (EC 2.4.2.11), encoded by WP_002271803.1 or SMU21_RS05185. MetaNetX MNXR101910.
- ATP + proton + Nicotinate D-ribonucleotide -> Deamino-NAD+ + Diphosphate in the cytosol. Nicotinate-Nucleotide Adenylyltransferase (EC 2.7.7.1, 2.7.7.18), encoded by 857151.3.782_4.peg. Rhea 22863; KEGG R03005; MetaNetX MNXR101978.
- ATP + Deamino-NAD+ + Ammonium -> AMP + proton + Nicotinamide adenine dinucleotide + Diphosphate in the cytosol. NAD synthase (nh3) (EC 6.3.1.5, 6.3.5.1), encoded by 857151.3.885.peg. Rhea 21191; KEGG R00189; MetaNetX MNXR101897.
- ATP + Deamino-NAD+ + L-glutamine + Water -> AMP + L-glutamate + proton + Nicotinamide adenine dinucleotide + Diphosphate in the cytosol. NAD Synthase (Glutamine-Hydrolysing) (EC 6.3.5.1), encoded by WP_002271561.1. Rhea 24387; KEGG R00257; MetaNetX MNXR97678.
- 5,6-Dimethylbenzimidazole + Nicotinate D-ribonucleotide -> N1-(5-Phospho-alpha-D-ribosyl)-5,6-dimethylbenzimidazole + proton + Nicotinate in the cytosol. Nicotinate-nucleotide dimethylbenzimidazole phosphoribosyltransferase (EC 2.4.2.21), no gene assigned. MetaNetX MNXR3837.
- proton + Nicotinate + alpha-D-Ribose 1-phosphate <-> Nicotinate D-ribonucleoside + hydrogenphosphate in the cytosol. nucleotide phosphatase (EC 2.4.2.1), encoded by (SMU21_RS06345 or SMU21_RS06355) or (deoD [WP_002263215.1] or WP_002265569.1 or WP_002271598.1). MetaNetX MNXR3856.
- Water + Nicotinate D-ribonucleotide -> Nicotinate D-ribonucleoside + hydrogenphosphate in the cytosol. Nicotinate D-Ribonucleotide Phosphohydrolase (EC 3.1.3.-, 3.1.3.5), encoded by SMU21_RS04705. Rhea 30938; KEGG R03346; MetaNetX MNXR102027.
- Hydrogen peroxide + proton + Nicotinamide adenine dinucleotide - reduced -> 2 Water + Nicotinamide adenine dinucleotide in the cytosol. NADH peroxidase, encoded by SMU21_RS01195 or SMU21_RS01195.

Genes: SMU21_RS07710, 857151.3.885.peg, WP_002271561.1, WP_002271803.1, SMU21_RS05185, SMU21_RS05690, SMU21_RS01070, SMU21_RS05620, 857151.3.782_4.peg, SMU21_RS06345, SMU21_RS06355, deoD, WP_002265569.1, WP_002271598.1, SMU21_RS01195, SMU21_RS04705